iJN678_Published (opencobra/cobratoolbox): Lysine metabolism
Organism: Synechocystis sp. PCC 6803
11 reactions and 10 genes.

reaction | equation | compartment | EC | gene rule | PMID
homoserine dehydrogenase (NADH) | NAD+ + L-Homoserine <=> H+ + NADH + L-Aspartate 4-semialdehyde | cytosol | 1.1.1.3 | sll0455 | -
dihydrodipicolinate synthase | Pyruvate + L-Aspartate 4-semialdehyde => H+ + 2 H2O + 2,3-Dihydrodipicolinate | cytosol | 4.2.1.52 | slr0550 | -
dihydrodipicolinate reductase (NADPH) | H+ + NADPH + 2,3-Dihydrodipicolinate => NADP+ + 2,3,4,5-Tetrahydrodipicolinate | cytosol | 1.3.1.26 | sll1058 | -
tetrahydrodipicolinate succinylase | H2O + 2,3,4,5-Tetrahydrodipicolinate + Succinyl-CoA => CoA + N-Succinyl-2-L-amino-6-oxoheptanedioate | cytosol | 2.3.1.117 | - | -
succinyldiaminopimelate transaminase | 2-Oxoglutarate + N-Succinyl-LL-2,6-diaminoheptanedioate <=> L-Glutamate + N-Succinyl-2-L-amino-6-oxoheptanedioate | cytosol | 2.6.1.17 | (sll0006) or (sll0938) | -
ornithine carbamoyltransferase | Carbamoyl phosphate + Ornithine <=> H+ + Phosphate + L-Citrulline | cytosol | 2.1.3.3 | sll0902 | -
succinyl-diaminopimelate desuccinylase | H2O + N-Succinyl-LL-2,6-diaminoheptanedioate => LL-2,6-Diaminoheptanedioate + Succinate | cytosol | 3.5.1.18 | - | -
diaminopimelate epimerase | LL-2,6-Diaminoheptanedioate <=> meso-2,6-Diaminoheptanedioate | cytosol | 5.1.1.7 | slr1665 | -
diaminopimelate decarboxylase | H+ + meso-2,6-Diaminoheptanedioate => CO2 + L-Lysine | cytosol | 4.1.1.20 | sll0504 | -
lysine decarboxylase | H+ + L-Lysine => CO2 + 1,5-Diaminopentane | cytosol | 4.1.1.18 | sll1683 | -
Lysyl-tRNA synthetase | ATP + L-Lysine + tRNA(Lys) => Diphosphate + AMP + L-Lysine-tRNA (Lys) | cytosol | 6.1.1.6 | slr1550 | -